target_model_Cluster16_nrps (kaist-sbml/gem): Inositol Phosphate Metabolism
Organism: an organism or community that the file does not name
7 reactions and 8 genes.

- NAD+ + myo-Inositol → H+ + 2-Inosose + NADH in the cytoplasm. inositol 2-dehydrogenase (EC 1.1.1.18), encoded by XNR_RS02745 or SCO7254.
- 2-Inosose ⇌ 3,5/4-trihydroxycyclohexa-1,2-dione + H2O in the cytoplasm. inosose 2,3-dehydratase, encoded by XNR_RS20965.
- 3,5/4-trihydroxycyclohexa-1,2-dione + H2O ⇌ H+ + 5-Deoxy glucuronic acid in the cytoplasm. 3D-(3,5/4)-trihydroxycyclohexane-1,2-dione hydrolase, encoded by XNR_RS20985 or XNR_RS06545.
- 5-Deoxy glucuronic acid ⇌ 2-Deoxy-5-keto-D-gluconic acid in the cytoplasm. 5-Deoxy glucuronate isomerase, encoded by XNR_RS20980.
- ATP + 2-Deoxy-5-keto-D-gluconic acid → 5-dehydro-2-deoxy-D-gluconate 6-phosphate + H+ + ADP in the cytoplasm. 5-dehydro-2-deoxygluconokinase, encoded by XNR_RS20970.
- D-Glucose 6-phosphate → 1D-myo-Inositol 1-phosphate in the cytoplasm. myo-Inositol-1-phosphate synthase (EC 5.5.1.4), encoded by XNR_RS01915 or XNR_RS01915.
- D-Glucose 6-phosphate → 1L-myo-Inositol 1-phosphate in the cytoplasm. myo-Inositol-1-phosphate synthase, encoded by XNR_RS01915 or XNR_RS01915.